Organism: Homo sapiens
Category: Metabolic

Reactions and transport:
1. NADH + Dihydroxyacetone phosphate + Hydrogen Ion => NAD + Glycerol 3-phosphate; catalyst: Glycerol-3-phosphate dehydrogenase [NAD(+)], cytoplasmic (GPD1)
2. Nonadecanoyl-CoA + Glycerol 3-phosphate => Coenzyme A + LPA(19:0/0:0); catalyst: Glycerol-3-phosphate acyltransferase 1, mitochondrial (GPAM)
3. Heneicosanoyl-CoA + LPA(19:0/0:0) => Coenzyme A + PA(19:0/21:0); catalyst: 1-acyl-sn-glycerol-3-phosphate acyltransferase alpha (AGPAT1)
4. Water + PA(19:0/21:0) => DG(19:0/21:0/0:0) + Phosphate; catalyst: Phosphatidate phosphatase LPIN1 (LPIN1)
5. DG(19:0/21:0/0:0) + Isotridecanoyl-CoA => TG(19:0/21:0/i-13:0) + Coenzyme A; catalyst: Diacylglycerol O-acyltransferase 1 (DGAT1)

Linked pathways:
Glycolysis via Dihydroxyacetone phosphate

Proteins:
Glycerol-3-phosphate acyltransferase 1, mitochondrial (GPAM, Q9HCL2); Glycerol-3-phosphate dehydrogenase [NAD(+)], cytoplasmic (GPD1, P21695); 1-acyl-sn-glycerol-3-phosphate acyltransferase alpha (AGPAT1, Q99943); Diacylglycerol O-acyltransferase 1 (DGAT1, O75907); Phosphatidate phosphatase LPIN1 (LPIN1, Q14693)

Metabolites:
Coenzyme A; DG(19:0/21:0/0:0); Dihydroxyacetone phosphate; Glycerol 3-phosphate; Heneicosanoyl-CoA; Hydrogen Ion; Isotridecanoyl-CoA; LPA(19:0/0:0); NAD; NADH; Nonadecanoyl-CoA; PA(19:0/21:0); Phosphate; TG(19:0/21:0/i-13:0); Water

Description:
A triglyceride (TG, triacylglycerol, TAG, or triacylglyceride) is an ester derived from glycerol and three fatty acids. Triglycerides are the main constituents of body fat in humans and other animals, as well as vegetable fat. They are also present in the blood to enable the bidirectional transference of adipose fat and blood glucose from the liver, and are a major component of human skin oils. (Wikipedia) De novo biosynthesis of triglycerides is also known as the phosphatidic acid pathway, and it is mainly associated with the liver and adipose tissue. All membrane-localized enzymes are coloured dark green in the image. First, dihydroxyacetone phosphate (or glycerone phosphate) from glycolysis is used by the cytosolic enzyme glycerol-3-phosphate dehydrogenase [NAD(+)] to synthesize sn-glycerol 3-phosphate. Second, the mitochondrial outer membrane enzyme glycerol-3-phosphate acyltransferase esterifies an acyl-group to the sn-1 position of sn-glycerol 3-phosphate to form 1-acyl-sn-glycerol 3-phosphate (lysophosphatidic acid or LPA). The next three steps are localized to the endoplasmic reticulum membrane. The enzyme 1-acyl-sn-glycerol-3-phosphate acyltransferase converts LPA into phosphatidic acid (1,2-diacyl-sn-glycerol 3-phosphate) by esterifying an acyl-group to the sn-2 position of the glycerol backbone. Next, magnesium-dependent phosphatidate phosphatase catalyzes the conversion of phosphatidic acid into diacylglycerol. Last, the enzyme diacylglycerol O-acyltransferase synthesizes triacylglycerol from diacylglycerol and a fatty acyl-CoA.

References:
PMID 18238778, PMID 21873652, PMID 16214399, PMID 8944226, PMID 24549054, PMID 7772607, PMID 14702039, PMID 17974005

Pathway: De Novo Triacylglycerol Biosynthesis TG(19:0/21:0/i-13:0) (SMP0033419, PW034321)